One subsystem of EMBL GEMs Paenibacillus daejeonensis DSM 15491, a genome-scale metabolic model of Paenibacillus daejeonensis DSM 15491: 38 reactions and 26 genes.
The model file names no subsystems; reactions are grouped by the subsystem or pathway that their identifiers have in BiGG, VMH, KEGG or MetaCyc, so a group may be only a fragment of its pathway.

reaction | equation | compartment | EC | gene rule | PMID
Calcium (Ca+2) transport out via proton antiport (periplasm) | Calcium [cytosol] + H+ [periplasm] -> H+ [cytosol] + Calcium [periplasm] | several | - | WP_020615387.1 | -
Chloride transport out via proton antiport (2:1) (periplasm) | H+ [cytosol] + 2 Chloride [periplasm] -> 2 Chloride [cytosol] + H+ [periplasm] | several | - | WP_020615151.1 | -
FMNH2-dependent monooxygenase | Reduced FMN + Isethionic acid + O2 -> FMN + Glycolaldehyde + H+ + H2O + Sulfite | cytosol | 1.14.14.5 | WP_020618328.1 | -
FMNH2-dependent monooxygenase (methanesulfonate) | Reduced FMN + Methanesulfonate + O2 -> Formaldehyde + FMN + H+ + H2O + Sulfite | cytosol | 1.14.14.5 | WP_020618328.1 | -
FMNH2-dependent monooxygenase (ethanesulfonate) | Ethanesulfonate + Reduced FMN + O2 -> Acetaldehyde + FMN + H+ + H2O + Sulfite | cytosol | - | WP_020618328.1 | -
FMNH2-dependent monooxygenase (butanesulfonate) | Butanesulfonate + Reduced FMN + O2 -> Butanal + FMN + H+ + H2O + Sulfite | cytosol | 1.14.14.5 | WP_020618328.1 | -
FMNH2-dependent monooxygenase (sulfoacetate) | Reduced FMN + O2 + Sulfoacetate -> FMN + Glyoxylate + H+ + H2O + Sulfite | cytosol | - | WP_020618328.1 | -
Iron (III) transport via ABC system (periplasm to cytoplasm) | ATP [cytosol] + H2O [cytosol] + Fe3+ [periplasm] -> ADP [cytosol] + Fe3+ [cytosol] + H+ [cytosol] + Phosphate [cytosol] | several | 3.6.3.30 | (WP_020615055.1 and WP_020615056.1 and WP_020618094.1) or (WP_020615055.1 and WP_020615057.1 and WP_020618094.1) | -
Fe-enterobactin transport via ABC system (periplasm) | ATP [cytosol] + H2O [cytosol] + Fe-enterobactin [periplasm] -> ADP [cytosol] + Fe-enterobactin [cytosol] + H+ [cytosol] + Phosphate [cytosol] | several | 3.6.3.34 | WP_020617331.1 and WP_020617333.1 and WP_026297267.1 and WP_040716461.1 | -
Fe-enterobactin reduction (Fe(III)-unloading) | 2 Fe-enterobactin + Reduced riboflavin -> 2 Enterochelin + 2 Fe2+ + 2 H+ + Riboflavin | cytosol | - | - | -
Iron (Fe+2) transport out via proton antiport (periplasm) | Fe2+ [cytosol] + H+ [periplasm] -> H+ [cytosol] + Fe2+ [periplasm] | several | - | WP_020617125.1 | -
Iron (II) transport via ABC system (periplasm) | ATP [cytosol] + H2O [cytosol] + Fe2+ [periplasm] -> ADP [cytosol] + Fe2+ [cytosol] + H+ [cytosol] + Phosphate [cytosol] | several | - | WP_020615866.1 or WP_020618144.1 | -
Iron (+2) transport in via permease (no H+) | Fe2+ [periplasm] -> Fe2+ [cytosol] | several | - | WP_026297378.1 | -
Enterochelin transport (secretion periplasm) | Enterochelin [periplasm] + H+ [periplasm] -> H+ [cytosol] + Enterochelin [extracellular space] | several | - | - | -
Mercury (Hg+2) ABC transporter (periplasm) | ATP [cytosol] + H2O [cytosol] + Hg2+ [cytosol] -> ADP [cytosol] + H+ [cytosol] + Phosphate [cytosol] + Hg2+ [periplasm] | several | - | WP_020614952.1 | -
Mercury (Hg+2) transport out via proton antiport (periplasm) | Hg2+ [cytosol] + H+ [periplasm] -> H+ [cytosol] + Hg2+ [periplasm] | several | - | WP_020617125.1 | -
Potassium transport out via proton antiport (periplasm) | Potassium [cytosol] + H+ [periplasm] -> H+ [cytosol] + Potassium [periplasm] | several | - | WP_020619836.1 | -
Magnesium (Mg+2) ABC transporter (ubtake, periplasm) | ATP [cytosol] + H2O [cytosol] + Magnesium [periplasm] -> ADP [cytosol] + H+ [cytosol] + Magnesium [cytosol] + Phosphate [cytosol] | several | 3.6.3.2 | WP_020618261.1 or WP_020618888.1 | -
Molybdate transport via ABC system (periplasm) | ATP [cytosol] + H2O [cytosol] + Molybdate [periplasm] -> ADP [cytosol] + H+ [cytosol] + Molybdate [cytosol] + Phosphate [cytosol] | several | 3.6.3.29 | WP_020616043.1 and WP_020616044.1 and WP_020616045.1 and WP_020617677.1 | -
Sodium transport out via proton antiport (cytoplasm to periplasm) | Sodium [cytosol] + H+ [periplasm] -> H+ [cytosol] + Sodium [periplasm] | several | - | WP_020619836.1 | -
Ammonia reversible transport (periplasm) | Ammonium [periplasm] <-> Ammonium [cytosol] | several | - | none (spontaneous) | -
Nickle (Ni+2) ABC transporter (periplasm) | ATP [cytosol] + H2O [cytosol] + Nickel [cytosol] -> ADP [cytosol] + H+ [cytosol] + Phosphate [cytosol] + Nickel [periplasm] | several | 3.6.3.24 | WP_020614952.1 | -
Nickle (Ni+2) transport out via proton antiport (periplasm) | Nickel [cytosol] + H+ [periplasm] -> H+ [cytosol] + Nickel [periplasm] | several | - | WP_020617125.1 | -
Sulfate transport via ABC system (periplasm) | ATP [cytosol] + H2O [cytosol] + Sulfate [periplasm] -> ADP [cytosol] + H+ [cytosol] + Phosphate [cytosol] + Sulfate [cytosol] | several | 3.6.3.25 | (WP_020616043.1 and WP_020616044.1 and WP_020616045.1 and WP_020617677.1) or (WP_020617676.1 and WP_020617677.1 and WP_020617678.1 and WP_040716621.1) | -
Thiosulfate transport via ABC system (periplasm) | ATP [cytosol] + H2O [cytosol] + Thiosulfate [periplasm] -> ADP [cytosol] + H+ [cytosol] + Phosphate [cytosol] + Thiosulfate [cytosol] | several | 3.6.3.25 | WP_020616043.1 and WP_020616044.1 and WP_020616045.1 and WP_020617677.1 | -
Cadmium (Cd+2) ABC transporter (periplasm) | ATP [cytosol] + Cadmium [cytosol] + H2O [cytosol] -> ADP [cytosol] + H+ [cytosol] + Phosphate [cytosol] + Cadmium [periplasm] | several | 3.6.3.46 | WP_020614952.1 | -
Cadmium (+2) transport in via permease (no H+) | Cadmium [periplasm] -> Cadmium [cytosol] | several | - | WP_026297378.1 | -
Cadmium (Cd+2) transport out via proton antiport (periplasm) | Cadmium [cytosol] + H+ [periplasm] -> H+ [cytosol] + Cadmium [periplasm] | several | - | WP_020617125.1 | -
Cobalt (Co+2) ABC transporter (periplasm) | ATP [cytosol] + Co2+ [cytosol] + H2O [cytosol] -> ADP [cytosol] + H+ [cytosol] + Phosphate [cytosol] + Co2+ [periplasm] | several | - | WP_020614952.1 | -
Cobalt transport in via permease (no H+) | Co2+ [periplasm] -> Co2+ [cytosol] | several | - | WP_026297378.1 | -
Cobalt (Co+2) transport out via proton antiport (periplasm) | Co2+ [cytosol] + H+ [periplasm] -> H+ [cytosol] + Co2+ [periplasm] | several | - | WP_020617125.1 | -
Copper (Cu+2) ABC transporter (periplasm) | ATP [cytosol] + Cu2+ [cytosol] + H2O [cytosol] -> ADP [cytosol] + H+ [cytosol] + Phosphate [cytosol] + Cu2+ [periplasm] | several | 3.6.3.4 | WP_020614952.1 | -
Copper transport in via permease (no H+) | Cu2+ [periplasm] -> Cu2+ [cytosol] | several | - | WP_026297378.1 | -
Manganese (Mn+2) transport out via proton antiport (periplasm) | Mn2+ [cytosol] + H+ [periplasm] -> H+ [cytosol] + Mn2+ [periplasm] | several | - | WP_020617125.1 | -
Manganese transport in via permease (no H+) | Mn2+ [periplasm] -> Mn2+ [cytosol] | several | - | WP_026297378.1 | -
Zinc (Zn+2) ABC transporter, efflux (periplasm) | ATP [cytosol] + H2O [cytosol] + Zinc [cytosol] -> ADP [cytosol] + H+ [cytosol] + Phosphate [cytosol] + Zinc [periplasm] | several | 3.6.3.5 | WP_020614952.1 | -
Zinc transport in via permease (no H+) | Zinc [periplasm] -> Zinc [cytosol] | several | - | WP_026297378.1 | -
Zinc (Zn+2) transport out via proton antiport (periplasm) | Zinc [cytosol] + H+ [periplasm] -> H+ [cytosol] + Zinc [periplasm] | several | - | WP_020617125.1 | -

Subsystem: Inorganic Ion Transport and Metabolism